Transport, extracellular in Cutibacterium acnes HL096PA1 (part 1 of 3)
Subsystem of AGORA2 Cutibacterium acnes HL096PA1, a genome-scale metabolic model of Cutibacterium acnes HL096PA1, version 2.01. It holds 463 reactions and 122 genes.

- 1-hydroxy S-ibuprofen-glucuronide [extracellular space] => 1-hydroxy S-ibuprofen-glucuronide [cytosol]. Transport of D-Glucuronate (in),1-hydroxy S-ibuprofen-glucuronide, encoded by 1134454.3.2434_58.peg.
- 1-hydroxy S-ibuprofen [cytosol] => 1-hydroxy S-ibuprofen [extracellular space]. beta-glucuronidase reaction product export,1-hydroxy S-ibuprofen, no gene assigned.
- 1-OH-midazolam-glucuronide [extracellular space] => 1-OH-midazolam-glucuronide [cytosol]. transport of D-Glucuronate 1-OH-midazolam-glucuronide, encoded by 1134454.3.2434_58.peg.
- 1-OH-midazolam [cytosol] => 1-OH-midazolam [extracellular space]. beta-glucuronidase reaction product export 1-OH-midazolam, no gene assigned.
- 2-Demethylmenaquinone 8 [extracellular space] + ATP [cytosol] + H2O [cytosol] => 2-Demethylmenaquinone 8 [cytosol] + ADP [cytosol] + H+ [cytosol] + phosphate [cytosol]. 2-Demethylmenaquinone 8 uptake via ABC transporter, no gene assigned.
- 2-hydroxy-atorvastatin-acyl-glucuronide [extracellular space] => 2-hydroxy-atorvastatin-acyl-glucuronide [cytosol]. transport of D-Glucuronate 2-hydroxy-atorvastatin-acyl-glucuronide, encoded by 1134454.3.2434_58.peg.
- 2-hydroxy-atorvastatin-acid / ortho-hydroxy-atorvastatin acid [cytosol] => 2-hydroxy-atorvastatin-acid / ortho-hydroxy-atorvastatin acid [extracellular space]. beta-glucuronidase reaction product export 2-hydroxy-atorvastatin-acid / ortho-hydroxy-atorvastatin acid, no gene assigned.
- 2-hydroxy-atorvastatin-lactone-glucuronide [extracellular space] => 2-hydroxy-atorvastatin-lactone-glucuronide [cytosol]. transport of D-Glucuronate 2-hydroxy-atorvastatin-lactone-glucuronide, encoded by 1134454.3.2434_58.peg.
- 2-hydroxy-atorvastatin-lactone / ortho-hydroxy-atorvastatin lactone [cytosol] => 2-hydroxy-atorvastatin-lactone / ortho-hydroxy-atorvastatin lactone [extracellular space]. beta-glucuronidase reaction product export 2-hydroxy-atorvastatin-lactone / ortho-hydroxy-atorvastatin lactone, no gene assigned.
- 2-hydroxy S-ibuprofen-glucuronide [extracellular space] => 2-hydroxy S-ibuprofen-glucuronide [cytosol]. Transport of D-Glucuronate (in),2-hydroxy S-ibuprofen-glucuronide, encoded by 1134454.3.2434_58.peg.
- 2-hydroxy-S-ibuprofen [cytosol] => 2-hydroxy-S-ibuprofen [extracellular space]. beta-glucuronidase reaction product export,2-hydroxy-S-ibuprofen, no gene assigned.
- 2-Hydroxy Carbamazepine Glucuronide [extracellular space] => 2-Hydroxy Carbamazepine Glucuronide [cytosol]. transport of D-Glucuronate 2-Hydroxy Carbamazepine Glucuronide, encoded by 1134454.3.2434_58.peg.
- 2-Hydroxycarbamazepine [cytosol] => 2-Hydroxycarbamazepine [extracellular space]. beta-glucuronidase reaction product export 2-Hydroxycarbamazepine, no gene assigned.
- 2-Hydroxymetronidazole Glucuronide [extracellular space] => 2-Hydroxymetronidazole Glucuronide [cytosol]. transport of D-Glucuronate 2-Hydroxymetronidazole Glucuronide, encoded by 1134454.3.2434_58.peg.
- 2-Hydroxymetronidazole [cytosol] => 2-Hydroxymetronidazole [extracellular space]. beta-glucuronidase reaction product export 2-Hydroxymetronidazole, no gene assigned.
- 3-hydroxy S-ibuprofen-glucuronide [extracellular space] => 3-hydroxy S-ibuprofen-glucuronide [cytosol]. Transport of D-Glucuronate (in),3-hydroxy S-ibuprofen-glucuronide, encoded by 1134454.3.2434_58.peg.
- 3-hydroxy S-ibuprofen [cytosol] => 3-hydroxy S-ibuprofen [extracellular space]. beta-glucuronidase reaction product export,3-hydroxy S-ibuprofen, no gene assigned.
- 3-methoxy-acetaminophen [cytosol] => 3-methoxy-acetaminophen [extracellular space]. beta-glucuronidase reaction product export 3-methoxy-acetaminophen, no gene assigned.
- 3-Hydroxy Carbamazepine Glucuronide [extracellular space] => 3-Hydroxy Carbamazepine Glucuronide [cytosol]. transport of D-Glucuronate 3-Hydroxy Carbamazepine Glucuronide, encoded by 1134454.3.2434_58.peg.
- 3-Hydroxycarbamazepine [cytosol] => 3-Hydroxycarbamazepine [extracellular space]. beta-glucuronidase reaction product export 3-Hydroxycarbamazepine, no gene assigned.
- 3-Hydroxydesloratadine Glucuronide [extracellular space] => 3-Hydroxydesloratadine Glucuronide [cytosol]. transport of D-Glucuronate 3-Hydroxydesloratadine Glucuronide, encoded by 1134454.3.2434_58.peg.
- 3-Hydroxydesloratadine [cytosol] => 3-Hydroxydesloratadine [extracellular space]. beta-glucuronidase reaction product export 3-Hydroxydesloratadine, no gene assigned.
- 3-Hydroxy N-Desethylamiodarone Glucuronide (3-Hydroxy_MDEA_Glc) (M15) [extracellular space] => 3-Hydroxy N-Desethylamiodarone Glucuronide (3-Hydroxy_MDEA_Glc) (M15) [cytosol]. transport of D-Glucuronate 3-Hydroxy N-Desethylamiodarone Glucuronide (3-Hydroxy_MDEA_Glc) (M15), encoded by 1134454.3.2434_58.peg.
- 3-Hydroxy N-Desethylamiodarone (3-Hydroxy_MDEA) (M8) [cytosol] => 3-Hydroxy N-Desethylamiodarone (3-Hydroxy_MDEA) (M8) [extracellular space]. beta-glucuronidase reaction product export 3-Hydroxy N-Desethylamiodarone (3-Hydroxy_MDEA) (M8), no gene assigned.
- 3-Hydroxymorphinan O-Glucuronide [extracellular space] => 3-Hydroxymorphinan O-Glucuronide [cytosol]. transport of D-Glucuronate 3-Hydroxymorphinan O-Glucuronide, encoded by 1134454.3.2434_58.peg.
- 3-Hydroxymorphinan [cytosol] => 3-Hydroxymorphinan [extracellular space]. beta-glucuronidase reaction product export 3-Hydroxymorphinan, no gene assigned.
- 4-Dehydroxytempol 1-O-Glucuronide [extracellular space] => 4-Dehydroxytempol 1-O-Glucuronide [cytosol]. transport of D-Glucuronate 4-Dehydroxytempol 1-O-Glucuronide, encoded by 1134454.3.2434_58.peg.
- 4-Dehydroxytempol [cytosol] => 4-Dehydroxytempol [extracellular space]. beta-glucuronidase reaction product export 4-Dehydroxytempol, no gene assigned.
- 4-OH-midazolam-glucuronide [extracellular space] => 4-OH-midazolam-glucuronide [cytosol]. transport of D-Glucuronate 4-OH-midazolam-glucuronide, encoded by 1134454.3.2434_58.peg.
- 4-OH-midazolam [cytosol] => 4-OH-midazolam [extracellular space]. beta-glucuronidase reaction product export 4-OH-midazolam, no gene assigned.
- 4-Hydroxydiclofenac Glucuronide [extracellular space] => 4-Hydroxydiclofenac Glucuronide [cytosol]. transport of D-Glucuronate 4-Hydroxydiclofenac Glucuronide, encoded by 1134454.3.2434_58.peg.
- 4-Hydroxydiclofenac [cytosol] => 4-Hydroxydiclofenac [extracellular space]. beta-glucuronidase reaction product export 4-Hydroxydiclofenac, no gene assigned.
- 4-Hydroxybenzyl Ketoprofen Glucuronide [extracellular space] => 4-Hydroxybenzyl Ketoprofen Glucuronide [cytosol]. transport of D-Glucuronate 4-Hydroxybenzyl Ketoprofen Glucuronide, encoded by 1134454.3.2434_58.peg.
- 4-Hydroxybenzyl Ketoprofen [cytosol] => 4-Hydroxybenzyl Ketoprofen [extracellular space]. beta-glucuronidase reaction product export 4-Hydroxybenzyl Ketoprofen, no gene assigned.
- 4-Hydroxy Levamisole Glucuronide [extracellular space] => 4-Hydroxy Levamisole Glucuronide [cytosol]. transport of D-Glucuronate 4-Hydroxy Levamisole Glucuronide, encoded by 1134454.3.2434_58.peg.
- 4-Hydroxy Levamisole (M1) [cytosol] => 4-Hydroxy Levamisole (M1) [extracellular space]. beta-glucuronidase reaction product export 4-Hydroxy Levamisole (M1), no gene assigned.
- 4-Hydroxymethamphetamine Glucuronide [extracellular space] => 4-Hydroxymethamphetamine Glucuronide [cytosol]. transport of D-Glucuronate 4-Hydroxymethamphetamine Glucuronide, encoded by 1134454.3.2434_58.peg.
- 4-Hydroxymethamphetamine [cytosol] => 4-Hydroxymethamphetamine [extracellular space]. beta-glucuronidase reaction product export 4-Hydroxymethamphetamine, no gene assigned.
- 4-Hydroxypropranolol Glucuronide [extracellular space] => 4-Hydroxypropranolol Glucuronide [cytosol]. transport of D-Glucuronate 4-Hydroxypropranolol Glucuronide, encoded by 1134454.3.2434_58.peg.
- 4-Hydroxypropanolol [cytosol] => 4-Hydroxypropanolol [extracellular space]. beta-glucuronidase reaction product export 4-Hydroxypropanolol, no gene assigned.
- 4-Hydroxy Triazolam Glucuronide [extracellular space] => 4-Hydroxy Triazolam Glucuronide [cytosol]. transport of D-Glucuronate 4-Hydroxy Triazolam Glucuronide, encoded by 1134454.3.2434_58.peg.
- 4-Hydroxytriazolam [cytosol] => 4-Hydroxytriazolam [extracellular space]. beta-glucuronidase reaction product export 4-Hydroxytriazolam, no gene assigned.
- 4-Hydroxyvoriconazole Glucuronide [extracellular space] => 4-Hydroxyvoriconazole Glucuronide [cytosol]. transport of D-Glucuronate 4-Hydroxyvoriconazole Glucuronide, encoded by 1134454.3.2434_58.peg.
- 4-Hydroxyvoriconazole [cytosol] => 4-Hydroxyvoriconazole [extracellular space]. beta-glucuronidase reaction product export 4-Hydroxyvoriconazole, no gene assigned.
- 5-hydroxy-fluvastatin-glucuronide [extracellular space] => 5-hydroxy-fluvastatin-glucuronide [cytosol]. transport of D-Glucuronate 5-hydroxy-fluvastatin-glucuronide, encoded by 1134454.3.2434_58.peg.
- 5-hydroxy-fluvastatin [cytosol] => 5-hydroxy-fluvastatin [extracellular space]. beta-glucuronidase reaction product export 5-hydroxy-fluvastatin, no gene assigned.
- 5-Hydroxy-Sulfapyridine-O-Glucuronide [extracellular space] => 5-Hydroxy-Sulfapyridine-O-Glucuronide [cytosol]. transport of D-Glucuronate 5-Hydroxy-Sulfapyridine-O-Glucuronide, encoded by 1134454.3.2434_58.peg.
- 5-Hydroxy-Sulfapyridine [cytosol] => 5-Hydroxy-Sulfapyridine [extracellular space]. beta-glucuronidase reaction product export 5-Hydroxy-Sulfapyridine, no gene assigned.
- 6-beta-OH-gliclazide-glucuronide [extracellular space] => 6-beta-OH-gliclazide-glucuronide [cytosol]. transport of D-Glucuronate 6-beta-OH-gliclazide-glucuronide, encoded by 1134454.3.2434_58.peg.
- 6-beta-OH-gliclazide [cytosol] => 6-beta-OH-gliclazide [extracellular space]. beta-glucuronidase reaction product export 6-beta-OH-gliclazide, no gene assigned.
- 6-hydroxy-fluvastatin-glucuronide [extracellular space] => 6-hydroxy-fluvastatin-glucuronide [cytosol]. transport of D-Glucuronate 6-hydroxy-fluvastatin-glucuronide, encoded by 1134454.3.2434_58.peg.
- 6-hydroxy-fluvastatin [cytosol] => 6-hydroxy-fluvastatin [extracellular space]. beta-glucuronidase reaction product export 6-hydroxy-fluvastatin, no gene assigned.
- 7-beta-OH-gliclazide-glucuronide [extracellular space] => 7-beta-OH-gliclazide-glucuronide [cytosol]. Transport of D-Glucuronate (in),7-beta-OH-gliclazide-glucuronide, encoded by 1134454.3.2434_58.peg.
- 7-beta-OH-gliclazide [cytosol] => 7-beta-OH-gliclazide [extracellular space]. beta-glucuronidase reaction product export,7-beta-OH-gliclazide, no gene assigned.
- 7-hydroxy-Efavirenz Glucuronide [extracellular space] => 7-hydroxy-Efavirenz Glucuronide [cytosol]. transport of D-Glucuronate 7-hydroxy-Efavirenz Glucuronide, encoded by 1134454.3.2434_58.peg.
- 7-hydroxy-Efavirenz [cytosol] => 7-hydroxy-Efavirenz [extracellular space]. beta-glucuronidase reaction product export 7-hydroxy-Efavirenz, no gene assigned.
- 8,14-Dihydroxyefavirenz Glucuronide [extracellular space] => 8,14-Dihydroxyefavirenz Glucuronide [cytosol]. transport of D-Glucuronate 8 14-Dihydroxyefavirenz Glucuronide, encoded by 1134454.3.2434_58.peg.
- 8,14-Dihydroxyefavirenz [cytosol] => 8,14-Dihydroxyefavirenz [extracellular space]. beta-glucuronidase reaction product export 8 14-Dihydroxyefavirenz, no gene assigned.
- 8-hydroxy-Efavirenz Glucuronide [extracellular space] => 8-hydroxy-Efavirenz Glucuronide [cytosol]. transport of D-Glucuronate 8-hydroxy-Efavirenz Glucuronide, encoded by 1134454.3.2434_58.peg.
- 8-hydroxy-Efavirenz [cytosol] => 8-hydroxy-Efavirenz [extracellular space]. beta-glucuronidase reaction product export 8-hydroxy-Efavirenz, no gene assigned.
- N-acetyl-D-glucosamine [extracellular space] + Phosphoenolpyruvate [cytosol] => N-acetyl-D-glucosamine 6-phosphate(2-) [cytosol] + Pyruvate [cytosol]. N-Acetyl-D-glucosamine transport via PEP:Pyr PTS (EC 2.7.1.69), encoded by (PAGK_RS07595 or PAGK_RS01680) and unknown gene and (PAGK_RS07595 or PAGK_RS01680) and PAGK_RS01940.
- Acetaminophen glucuronide [extracellular space] => Acetaminophen glucuronide [cytosol]. transport of D-Glucuronate Acetaminophen glucuronide, encoded by 1134454.3.2434_58.peg.
- Acetaminophen Glucuronide [extracellular space] => Acetaminophen Glucuronide [cytosol]. transport of D-Glucuronate Acetaminophen Glucuronide, encoded by 1134454.3.2434_58.peg.
- acetaminophen/ paracetamol [cytosol] => acetaminophen/ paracetamol [extracellular space]. beta-glucuronidase reaction product export Acetaminophen, no gene assigned.
- (R)-Acetoin [extracellular space] <=> (R)-Acetoin [cytosol]. R acetoin diffusion, no gene assigned.
- Acetyl 4-Aminobenzoylglycine Glucuronide [extracellular space] => Acetyl 4-Aminobenzoylglycine Glucuronide [cytosol]. transport of D-Glucuronate Acetyl 4-Aminobenzoylglycine Glucuronide, encoded by 1134454.3.2434_58.peg.
- Acetyl 4-Aminobenzoylglycine [cytosol] => Acetyl 4-Aminobenzoylglycine [extracellular space]. beta-glucuronidase reaction product export Acetyl 4-Aminobenzoylglycine, no gene assigned.
- Acetate [extracellular space] <=> Acetate [cytosol]. acetate transporter, no gene assigned.
- Adenosylcobalamin [extracellular space] + ATP [cytosol] + H2O [cytosol] => Adenosylcobalamin [cytosol] + ADP [cytosol] + H+ [cytosol] + phosphate [cytosol]. Adenosylcobalamin transport via ABC system, encoded by 1134454.3.117_54.peg or 1134454.3.118_56.peg or 1134454.3.119_55.peg or 1134454.3.120_55.peg or 1134454.3.393_56.peg.
- L-alanyl-L-aspartate [extracellular space] + ATP [cytosol] + H2O [cytosol] => ADP [cytosol] + L-alanyl-L-aspartate [cytosol] + H+ [cytosol] + phosphate [cytosol]. L-alanyl-L-aspartate transport via ABC system, encoded by PAGK_RS10725 or (PAGK_RS04650 or PAGK_RS10720) or PAGK_RS03765 or PAGK_RS10705.
- L-alanyl-L-glutamine [extracellular space] + ATP [cytosol] + H2O [cytosol] => ADP [cytosol] + L-alanyl-L-glutamine [cytosol] + H+ [cytosol] + phosphate [cytosol]. L-alanyl-L-glutamine transport via ABC system, encoded by PAGK_RS10725 or (PAGK_RS04650 or PAGK_RS10720) or PAGK_RS03765 or PAGK_RS10705.
- L-alanyl-L-glutamate [extracellular space] + ATP [cytosol] + H2O [cytosol] => ADP [cytosol] + L-alanyl-L-glutamate [cytosol] + H+ [cytosol] + phosphate [cytosol]. L-alanyl-L-glutamate transport via ABC system, encoded by PAGK_RS10725 or (PAGK_RS10720 or PAGK_RS04650) or PAGK_RS03765 or PAGK_RS10705.
- L-alanylglycine [extracellular space] + ATP [cytosol] + H2O [cytosol] => ADP [cytosol] + L-alanylglycine [cytosol] + H+ [cytosol] + phosphate [cytosol]. L-alanylglycine transport via ABC system, encoded by PAGK_RS10725 or (PAGK_RS04650 or PAGK_RS10720) or PAGK_RS03765 or PAGK_RS10705.
- L-alanyl-L-histidine [extracellular space] + ATP [cytosol] + H2O [cytosol] => ADP [cytosol] + L-alanyl-L-histidine [cytosol] + H+ [cytosol] + phosphate [cytosol]. L-alanyl-L-histidine transport via ABC system, encoded by PAGK_RS10725 or (PAGK_RS04650 or PAGK_RS10720) or PAGK_RS03765 or PAGK_RS10705.
- L-alanyl-L-leucine [extracellular space] + ATP [cytosol] + H2O [cytosol] => ADP [cytosol] + L-alanyl-L-leucine [cytosol] + H+ [cytosol] + phosphate [cytosol]. L-alanyl-L-leucine transport via ABC system, encoded by PAGK_RS10725 or (PAGK_RS04650 or PAGK_RS10720) or PAGK_RS03765 or PAGK_RS10705.
- L-alanine [extracellular space] <=> L-alanine [cytosol]. Transport of Alanine via Pat4, encoded by 1134454.3.629.peg or 1134454.3.2366.peg or 1134454.3.2384.peg or 1134454.3.2385.peg.
- L-alanyl-L-threonine [extracellular space] + ATP [cytosol] + H2O [cytosol] => ADP [cytosol] + L-alanyl-L-threonine [cytosol] + H+ [cytosol] + phosphate [cytosol]. L-alanyl-L-threonine transport via ABC system, encoded by PAGK_RS10725 or (PAGK_RS10720 or PAGK_RS04650) or PAGK_RS03765 or PAGK_RS10705.
- L-alanine [extracellular space] + H+ [extracellular space] => L-alanine [cytosol] + H+ [cytosol]. L-alanine transport in via proton symport, encoded by PAGK_RS08855.
- Allantoin [extracellular space] + H+ [extracellular space] <=> Allantoin [cytosol] + H+ [cytosol]. Allatoin transport in via proton symport, encoded by (PAGK_RS11030 or PAGK_RS07865) or WP_002520332.1.
- 4-Hydroxyalprazolam Glucuronide [extracellular space] => 4-Hydroxyalprazolam Glucuronide [cytosol]. transport of D-Glucuronate 4-Hydroxyalprazolam Glucuronide, encoded by 1134454.3.2434_58.peg.
- 4-Hydroxyalprazolam [cytosol] => 4-Hydroxyalprazolam [extracellular space]. beta-glucuronidase reaction product export 4-Hydroxyalprazolam, no gene assigned.
- Alpha-Hydroxyalprazolam Glucuronide [extracellular space] => Alpha-Hydroxyalprazolam Glucuronide [cytosol]. transport of D-Glucuronate Alpha-Hydroxyalprazolam Glucuronide, encoded by 1134454.3.2434_58.peg.
- Alpha-Hydroxyalprazolam [cytosol] => Alpha-Hydroxyalprazolam [extracellular space]. beta-glucuronidase reaction product export Alpha-Hydroxyalprazolam, no gene assigned.
- Desmethylalfentanil Glucuronide (AM14 Glucuronide) [extracellular space] => Desmethylalfentanil Glucuronide (AM14 Glucuronide) [cytosol]. transport of D-Glucuronate Desmethylalfentanil Glucuronide (AM14 Glucuronide), encoded by 1134454.3.2434_58.peg.
- Desmethylalfentanil (AM14) [cytosol] => Desmethylalfentanil (AM14) [extracellular space]. beta-glucuronidase reaction product export Desmethylalfentanil (AM14), no gene assigned.
- AM1c (cyclosporine) [cytosol] => AM1c (cyclosporine) [extracellular space]. beta-glucuronidase reaction product export AM1c (cyclosporine), no gene assigned.
- AM1c-glucuronide (cyclosporine) [extracellular space] => AM1c-glucuronide (cyclosporine) [cytosol]. transport of D-Glucuronate AM1c-glucuronide (cyclosporine), encoded by 1134454.3.2434_58.peg.
- N-(4-Hydroxyphenyl)Propanamide Glucuronide (AM5 Glucuronide) [extracellular space] => N-(4-Hydroxyphenyl)Propanamide Glucuronide (AM5 Glucuronide) [cytosol]. transport of D-Glucuronate N-(4-Hydroxyphenyl)Propanamide Glucuronide (AM5 Glucuronide), encoded by 1134454.3.2434_58.peg.
- N-(4-Hydroxyphenyl)Propanamide (AM5) [cytosol] => N-(4-Hydroxyphenyl)Propanamide (AM5) [extracellular space]. beta-glucuronidase reaction product export N-(4-Hydroxyphenyl)Propanamide (AM5), no gene assigned.
- Desmethylnoralfentanil Glucuronide (AM6 Glucuronide) [extracellular space] => Desmethylnoralfentanil Glucuronide (AM6 Glucuronide) [cytosol]. transport of D-Glucuronate Desmethylnoralfentanil Glucuronide (AM6 Glucuronide), encoded by 1134454.3.2434_58.peg.
- Desmethylnoralfentanil (AM6) [cytosol] => Desmethylnoralfentanil (AM6) [extracellular space]. beta-glucuronidase reaction product export Desmethylnoralfentanil (AM6), no gene assigned.
- Carboxylamiodarone Glucuronide (M19) [extracellular space] => Carboxylamiodarone Glucuronide (M19) [cytosol]. transport of D-Glucuronate Carboxylamiodarone Glucuronide (M19), encoded by 1134454.3.2434_58.peg.
- Carboxylamiodarone (M12) [cytosol] => Carboxylamiodarone (M12) [extracellular space]. beta-glucuronidase reaction product export Carboxylamiodarone (M12), no gene assigned.
- Amiodarone Glucuronide (M16) [extracellular space] => Amiodarone Glucuronide (M16) [cytosol]. transport of D-Glucuronate Amiodarone Glucuronide (M16), encoded by 1134454.3.2434_58.peg.
- Amiodarone [cytosol] => Amiodarone [extracellular space]. beta-glucuronidase reaction product export Amiodarone, no gene assigned.
- Amantadine M6 Glucuronide [extracellular space] => Amantadine M6 Glucuronide [cytosol]. transport of D-Glucuronate Amantadine M6 Glucuronide, encoded by 1134454.3.2434_58.peg.
- Oxidation Product Of M3 M6 [cytosol] => Oxidation Product Of M3 M6 [extracellular space]. beta-glucuronidase reaction product export Oxidation Product Of M3 M6, no gene assigned.
- 4-Aminobenzoylglycine Glucuronide [extracellular space] => 4-Aminobenzoylglycine Glucuronide [cytosol]. transport of D-Glucuronate 4-Aminobenzoylglycine Glucuronide, encoded by 1134454.3.2434_58.peg.
- 4-Aminobenzoylglycine [cytosol] => 4-Aminobenzoylglycine [extracellular space]. beta-glucuronidase reaction product export 4-Aminobenzoylglycine, no gene assigned.
- Arbutin [extracellular space] + Phosphoenolpyruvate [cytosol] => Arbutin 6-phosphate [cytosol] + Pyruvate [cytosol]. arbutin transport via PEP:Pyr PTS, encoded by unknown gene and PAGK_RS05495 and PAGK_RS01940 and PAGK_RS05495 and PAGK_RS05495.
- D-Arabinose [extracellular space] + ATP [cytosol] + H2O [cytosol] => ADP [cytosol] + D-Arabinose [cytosol] + H+ [cytosol] + phosphate [cytosol]. L-arabinose transport via ABC system, no gene assigned.
- L-asparagine [extracellular space] + H+ [extracellular space] <=> L-asparagine [cytosol] + H+ [cytosol]. L-asparagine reversible transport via proton symport, no gene assigned.
- atorvastatin-acid [cytosol] => atorvastatin-acid [extracellular space]. beta-glucuronidase reaction product export atorvastatin-acid, no gene assigned.
- atorvastatin-acyl-glucuronide / G2 [extracellular space] => atorvastatin-acyl-glucuronide / G2 [cytosol]. transport of D-Glucuronate atorvastatin-acyl-glucuronide / G2, encoded by 1134454.3.2434_58.peg.
- atorvastatin-ether-glucuronide -G1 [extracellular space] => atorvastatin-ether-glucuronide -G1 [cytosol]. transport of D-Glucuronate atorvastatin-ether-glucuronide -G1, encoded by 1134454.3.2434_58.peg.
- atorvastatin-lactone-ether-glucuronide / G3 [extracellular space] => atorvastatin-lactone-ether-glucuronide / G3 [cytosol]. transport of D-Glucuronate atorvastatin-lactone-ether-glucuronide / G3, encoded by 1134454.3.2434_58.peg.
- atorvastatin-lactone [cytosol] => atorvastatin-lactone [extracellular space]. beta-glucuronidase reaction product export atorvastatin-lactone, no gene assigned.
- Bis-(P-Hydroxy-Phenyl)-Pyridyl-2-Methane Glucuronide [extracellular space] => Bis-(P-Hydroxy-Phenyl)-Pyridyl-2-Methane Glucuronide [cytosol]. transport of D-Glucuronate Bis-(P-Hydroxy-Phenyl)-Pyridyl-2-Methane Glucuronide, encoded by 1134454.3.2434_58.peg.
- (Bis-(P-Hydroxyphenyl)-Pyridyl-2-Methane [cytosol] => (Bis-(P-Hydroxyphenyl)-Pyridyl-2-Methane [extracellular space]. beta-glucuronidase reaction product export (Bis-(P-Hydroxyphenyl)-Pyridyl-2-Methane, no gene assigned.
- BILR 355 [cytosol] => BILR 355 [extracellular space]. beta-glucuronidase reaction product export BILR 355, no gene assigned.
- BILR M10 [extracellular space] => BILR M10 [cytosol]. transport of D-Glucuronate BILR M10, encoded by 1134454.3.2434_58.peg.
- BILR M12 [extracellular space] => BILR M12 [cytosol]. transport of D-Glucuronate BILR M12, encoded by 1134454.3.2434_58.peg.
- BILR M14 [cytosol] => BILR M14 [extracellular space]. beta-glucuronidase reaction product export BILR M14, no gene assigned.
- BILR M15 [extracellular space] => BILR M15 [cytosol]. transport of D-Glucuronate BILR M15, encoded by 1134454.3.2434_58.peg.
- BILR M16 [extracellular space] => BILR M16 [cytosol]. transport of D-Glucuronate BILR M16, encoded by 1134454.3.2434_58.peg.
- BILR M7 [cytosol] => BILR M7 [extracellular space]. beta-glucuronidase reaction product export BILR M7, no gene assigned.
- Bosentan Glucuronide [extracellular space] => Bosentan Glucuronide [cytosol]. transport of D-Glucuronate Bosentan Glucuronide, encoded by 1134454.3.2434_58.peg.
- Bosentan [cytosol] => Bosentan [extracellular space]. beta-glucuronidase reaction product export Bosentan, no gene assigned.
- ATP [cytosol] + Biotin [extracellular space] + H2O [cytosol] => ADP [cytosol] + Biotin [cytosol] + H+ [cytosol] + phosphate [cytosol]. Biotin transport via ABC system, encoded by 1134454.3.868_18.peg or 1134454.3.869_17.peg.
- Benzoic Acid Glucuronide [extracellular space] => Benzoic Acid Glucuronide [cytosol]. transport of D-Glucuronate Benzoic acid glucuronide, encoded by 1134454.3.2434_58.peg.
- benzoate [cytosol] => benzoate [extracellular space]. beta-glucuronidase reaction product export Benzoate, no gene assigned.
- S-carboxy ibuprofen glucuronide [extracellular space] => S-carboxy ibuprofen glucuronide [cytosol]. Transport of D-Glucuronate (in),S-carboxy ibuprofen glucuronide, encoded by 1134454.3.2434_58.peg.
- S-carboxy ibuprofen [cytosol] => S-carboxy ibuprofen [extracellular space]. beta-glucuronidase reaction product export,S-carboxy ibuprofen, no gene assigned.
- calcium(2+) [extracellular space] + H+ [cytosol] => calcium(2+) [cytosol] + H+ [extracellular space]. Calcium transport via proton antiport, irreversible, no gene assigned.
- ATP [cytosol] + Cob(I)alamin [extracellular space] + H2O [cytosol] => ADP [cytosol] + Cob(I)alamin [cytosol] + H+ [cytosol] + phosphate [cytosol]. Cob(1)alamin transport via ABC system (EC 3.6.3.33), encoded by PAGK_RS00535 and unknown gene and PAGK_RS00540 and unknown gene.
- ATP [cytosol] + Cob(II)alamin [extracellular space] + H2O [cytosol] => ADP [cytosol] + Cob(II)alamin [cytosol] + H+ [cytosol] + phosphate [cytosol]. Cob(II)alamin transport via ABC system, encoded by PAGK_RS00540 and unknown gene and PAGK_RS00535.
- Carbamazepine Glucuronide [extracellular space] => Carbamazepine Glucuronide [cytosol]. transport of D-Glucuronate Carbamazepine Glucuronide, encoded by 1134454.3.2434_58.peg.
- Carbamazepine [cytosol] => Carbamazepine [extracellular space]. beta-glucuronidase reaction product export Carbamazepine, no gene assigned.
- ATP [cytosol] + Cadmium [cytosol] + H2O [cytosol] => ADP [cytosol] + Cadmium [extracellular space] + H+ [cytosol] + phosphate [cytosol]. cadmium transport out via ABC system (EC 3.6.3.3, 3.6.3.46), encoded by PAGK_RS07515 or PAGK_RS11195.
- Cadmium [cytosol] + H+ [extracellular space] + potassium [extracellular space] <=> Cadmium [extracellular space] + H+ [cytosol] + potassium [cytosol]. cadmium transport out via antiport, reversible, encoded by PAGK_RS04885.
- potassium [extracellular space] <=> potassium [cytosol]. potassium transport via uniport reversible (facilitated diffusion), no gene assigned.
- H+ [extracellular space] + potassium [cytosol] => H+ [cytosol] + potassium [extracellular space]. potassium proton antiporter irreversible, encoded by PAGK_RS05755 or PAGK_RS05760.
- ATP [cytosol] + H2O [cytosol] + potassium [extracellular space] => ADP [cytosol] + H+ [extracellular space] + potassium [cytosol] + phosphate [cytosol]. H+/K+ Gastric/Non-Gastric P-ATPase And ABC ATPase (EC 3.6.3.10, 3.6.3.12), encoded by PAGK_RS00595 or PAGK_RS00590 or PAGK_RS00600.
- H+ [extracellular space] + potassium [extracellular space] + Zinc [cytosol] <=> H+ [cytosol] + potassium [cytosol] + Zinc [extracellular space]. Zinc transport out via antiport, encoded by PAGK_RS04885.
- ATP [cytosol] + H2O [cytosol] + Zinc [extracellular space] => ADP [cytosol] + H+ [cytosol] + phosphate [cytosol] + Zinc [cytosol]. zinc transport via ABC system (EC 3.6.3.5), encoded by (PAGK_RS07895 or PAGK_RS03560) and (PAGK_RS07875 or PAGK_RS03570) and PAGK_RS07885.
- CD6168 Glucuronide [extracellular space] => CD6168 Glucuronide [cytosol]. transport of D-Glucuronate CD6168 Glucuronide, encoded by 1134454.3.2434_58.peg.
- CD6168 [cytosol] => CD6168 [extracellular space]. beta-glucuronidase reaction product export CD6168, no gene assigned.
- cellobiose [extracellular space] + Phosphoenolpyruvate [cytosol] => 6-Phospho-beta-D-glucosyl-(1,4)-D-glucose [cytosol] + Pyruvate [cytosol]. cellobiose transport via PEPPyr PTS, encoded by PAGK_RS05300 and PAGK_RS05305.
- ATP [cytosol] + L-cysteinylglycine [extracellular space] + H2O [cytosol] => ADP [cytosol] + L-cysteinylglycine [cytosol] + H+ [cytosol] + phosphate [cytosol]. L-cysteinylglycine transport via ABC system, encoded by PAGK_RS10725 or (PAGK_RS04650 or PAGK_RS10720) or PAGK_RS03765 or PAGK_RS10705.
- Chloramphenicol 3-Glucuronide [extracellular space] => Chloramphenicol 3-Glucuronide [cytosol]. transport of D-Glucuronate Chloramphenicol 3-Glucuronide, encoded by 1134454.3.2434_58.peg.
- Chloramphenicol [cytosol] => Chloramphenicol [extracellular space]. beta-glucuronidase reaction product export Chloramphenicol, no gene assigned.
- Carboxycelecoxib Glucuronide [extracellular space] => Carboxycelecoxib Glucuronide [cytosol]. transport of D-Glucuronate Carboxycelecoxib Glucuronide, encoded by 1134454.3.2434_58.peg.
- Carboxycelecoxib [cytosol] => Carboxycelecoxib [extracellular space]. beta-glucuronidase reaction product export Carboxycelecoxib, no gene assigned.
- Celecoxib Glucuronide [extracellular space] => Celecoxib Glucuronide [cytosol]. transport of D-Glucuronate Celecoxib Glucuronide, encoded by 1134454.3.2434_58.peg.
- Celecoxib [cytosol] => Celecoxib [extracellular space]. beta-glucuronidase reaction product export Celecoxib, no gene assigned.
- Clopidogrel Carboxylic Acid [cytosol] => Clopidogrel Carboxylic Acid [extracellular space]. beta-glucuronidase reaction product export Clopidogrel Carboxylic Acid, no gene assigned.
- Clopidogrel Acyl-Beta-D-Glucuronide [extracellular space] => Clopidogrel Acyl-Beta-D-Glucuronide [cytosol]. transport of D-Glucuronate Clopidogrel Acyl-Beta-D-Glucuronide, encoded by 1134454.3.2434_58.peg.
- CO2 [extracellular space] <=> CO2 [cytosol]. CO2 Transporter via Diffusion, no gene assigned.
- Co2+ [cytosol] <=> Co2+ [extracellular space]. cobalt transport in/out via permease (no H+), encoded by PAGK_RS08590.
- cerivastatin-M1 [cytosol] => cerivastatin-M1 [extracellular space]. beta-glucuronidase reaction product export cerivastatin-M1, no gene assigned.
- cerivastatin-M23 [cytosol] => cerivastatin-M23 [extracellular space]. beta-glucuronidase reaction product export cerivastatin-M23, no gene assigned.
- cytosine [extracellular space] + H+ [extracellular space] <=> cytosine [cytosol] + H+ [cytosol]. cytosine transport inout via proton symporter, encoded by (unknown gene and WP_002519728.1) or (PAGK_RS11030 or PAGK_RS07865).
- cerivastatin-M1-glucuronide [extracellular space] => cerivastatin-M1-glucuronide [cytosol]. transport of D-Glucuronate cerivastatin-M1-glucuronide, encoded by 1134454.3.2434_58.peg.